One subsystem of AGORA 1.03 Methylobacterium radiotolerans JCM 2831, a genome-scale metabolic model of Methylobacterium radiotolerans JCM 2831: 6 reactions and 12 genes.

1. Phosphoacetylglucosamine Mutase, EC 5.4.2.3
   N-acetyl-D-glucosamine 6-phosphate(2-) <-> N-Acetyl-D-glucosamine 1-phosphate  (cytosol)
   Genes: g.1428.peg.6218

2. UDP-N-Acetylglucosamine Diphosphorylase, EC 2.7.7.23
   N-Acetyl-D-glucosamine 1-phosphate + H+ + UTP -> Diphosphate + UDP-N-acetyl-alpha-D-glucosamine(2-)  (cytosol)
   Genes: 426355.14.peg.2492

3. UDP-N-Acetylglucosamine 4-Epimerase, EC 5.1.3.2, 5.1.3.7
   UDP-N-acetyl-alpha-D-glucosamine(2-) <-> UDP-N-acetyl-D-galactosamine(2-)  (cytosol)
   Genes: g.1428.peg.2795 or g.1428.peg.2981 or g.1428.peg.657 or g.1428.peg.4793 or g.1428.peg.6186 or g.1428.peg.774 or g.1428.peg.107

4. UDP-N-acetylglucosamine acyltransferase, EC 2.3.1.129
   (R)-3-Hydroxytetradecanoyl-[acyl-carrier protein] + UDP-N-acetyl-alpha-D-glucosamine(2-) <-> acyl carrier protein + UDP-3-O-(3-hydroxytetradecanoyl)-N-acetylglucosamine  (cytosol)
   Genes: g.1428.peg.2258

5. UDP-N-acetylglucosamine 1-carboxyvinyltransferase (EC 2.5.1.7)
   Phosphoenolpyruvate + UDP-N-acetyl-alpha-D-glucosamine(2-) <-> phosphate + UDP-N-acetyl-3-O-(1-carboxyvinyl)-D-glucosamine  (cytosol)
   Genes: g.1428.peg.2906

6. Glutamine-Fructose-6-Phosphate Transaminase, EC 2.6.1.16
   D-Fructose 6-phosphate + L-glutamine -> D-Glucosamine 6-phosphate + L-glutamate(1-)  (cytosol)
   Genes: 426355.14.peg.2490

Genes: g.1428.peg.6218, 426355.14.peg.2490, g.1428.peg.2795, g.1428.peg.2981, g.1428.peg.657, g.1428.peg.4793, g.1428.peg.6186, g.1428.peg.774, g.1428.peg.107, g.1428.peg.2258, g.1428.peg.2906, 426355.14.peg.2492

Subsystem: Aminosugar metabolism